One subsystem of filtered-Reactions.tbl (DriesClose/Validation-PaRMMoSaHN), a genome-scale metabolic model of an organism or community that the file does not name: 4 reactions and 4 genes.

- H2O + L-Glutamine + PRPP -> H+ + L-Glutamate + PPi + 5-Phosphoribosylamine in the cytosol. 5-phosphoribosylamine:diphosphate phospho-alpha-D-ribosyltransferase (glutamate-amidating) (EC 2.4.2.14), encoded by KMAKEL_01185. KEGG R01072; MetaNetX MNXR100287.
- ATP + Glycine + 5-Phosphoribosylamine -> H+ + ADP + Phosphate + GAR in the cytosol. 5-Phospho-D-ribosylamine:glycine ligase (ADP-forming) (EC 6.3.4.13, 6.3.1.3), encoded by KMAKEL_02005. KEGG R04144; MetaNetX MNXR103139.
- H2O + ATP + L-Glutamine + N-Formyl-GAR -> H+ + ADP + Phosphate + L-Glutamate + 5'-Phosphoribosylformylglycinamidine in the cytosol. 5'-Phosphoribosylformylglycinamide:L-glutamine amido-ligase (ADP-forming) (EC 6.3.5.3), encoded by KMAKEL_14775. MetaNetX MNXR108904.
- ATP + 5'-Phosphoribosylformylglycinamidine -> H+ + ADP + Phosphate + AIR in the cytosol. 2-(Formamido)-N1-(5-phosphoribosyl)acetamidine cyclo-ligase (ADP-forming) (EC 6.3.3.1), encoded by KMAKEL_02015. MetaNetX MNXR108734.

Subsystem: 5-aminoimidazole ribonucleotide biosynthesis II